One subsystem of Lactobacillus gallinarum strain HFD4 (Tjmoutinho/Lactobacillus), a genome-scale metabolic model of Lactobacillus gallinarum: 4 reactions and 3 genes.
The model file names no subsystems; reactions are grouped by the subsystem or pathway that their identifiers have in BiGG, VMH, KEGG or MetaCyc, so a group may be only a fragment of its pathway.

1. rxn04779, EC 3.5.4.-
   H2O + H+ + Cyromazine <=> NH3 + N-Cyclopropylammeline  (cytosol)
   Genes: 52242_._4_._peg_._393

2. rxn04780, EC 3.5.4.-
   H2O + H+ + N-Cyclopropylammeline <=> NH3 + N-Cyclopropylammelide  (cytosol)
   Genes: 52242_._4_._peg_._393

3. rxn04781, EC 3.5.4.-
   H2O + H+ + N-Cyclopropylammelide <=> Cyanuric acid + Cyclopropylamine  (cytosol)
   Genes: 52242_._4_._peg_._393

4. biuret amidohydrolase, EC 3.5.1.84
   H2O + Biuret <=> NH3 + Allophanate  (cytosol)
   Genes: 52242_._4_._peg_._1587 or 52242_._4_._peg_._582

Subsystem: Atrazine degradation